Glycerol Metabolism (SMP0424346)

Organism: Leminorella grimontii ATCC 33999 = DSM 5078
Category: Metabolite Pathway / Metabolic
Propagated by homology from SMP0000931

Description:
Glycerol metabolism starts with glycerol is introduced into the cytoplasm through a glycerol channel GlpF Glycerol is then phosphorylated through an ATP mediated glycerol kinase resulting in a Glycerol 3-phosphate. This compound can also be obtained through a glycerophosphodiester reacting with water through a glycerophosphoryl diester phosphodiesterase or it can also be introduced into the cytoplasm through a glycerol-3-phosphate:phosphate antiporter. Glycerol 3-phosphate is then metabolized into a dihydroxyacetone phosphate in both aerobic or anaerobic conditions. In anaerobic conditions the metabolism is done through the reaction of glycerol 3-phosphate with a menaquinone mediated by a glycerol-3-phosphate dehydrogenase protein complex. In aerobic conditions, the metabolism is done through the reaction of glycerol 3-phosphate with ubiquinone mediated by a glycerol-3-phosphate dehydrogenase [NAD(P]+]. Dihydroxyacetone phosphate is then introduced into the fructose metabolism by turning a dihydroxyacetone into an isomer through a triosephosphate isomerase resulting in a D-glyceraldehyde 3-phosphate which in turn reacts with a phosphate through a NAD dependent Glyceraldehyde 3-phosphate dehydrogenase resulting in a glyceric acid 1,3-biphosphate. This compound is desphosphorylated by a phosphoglycerate kinase resulting in a 3-phosphoglyceric acid.This compound in turn can either react with a 2,3-bisphosphoglycerate-independent phosphoglycerate mutase or a 2,3-bisphosphoglycerate-independent phosphoglycerate mutase resulting in a 2-phospho-D-glyceric acid. This compound interacts with an enolase resulting in a phosphoenolpyruvic acid and water. Phosphoenolpyruvic acid can react either through a AMP driven phosphoenoylpyruvate synthase or a ADP driven pyruvate kinase protein complex resulting in a pyruvic acid. Pyruvic acid reacts with CoA through a NAD driven pyruvate dehydrogenase complex resulting in a carbon dioxide and a Acetyl-CoA which gets incorporated into the TCA cycle pathway.